Path2Models BMID000000141984: Isoquinoline alkaloid biosynthesis
Organism: Mycobacterium tuberculosis KZN 4207
3 reactions and 4 genes.
The model assigns no subsystems; reactions are grouped by the KEGG pathway of their KEGG reaction, so a group may be only a fragment of its pathway. Arrows are two-way because the pipeline did not curate directions.

reaction | equation | compartment | EC | gene rule | PMID
4-(2-Aminoethyl)-1,2-benzenediol:oxygen oxidoreductase(deaminating)(flavin-containing) | H2O + dopamine + dioxygen ⇌ 3,4-dihydroxyphenylacetaldehyde + NH4(+) + hydrogen peroxide | intracellular | 1.4.3.21, 1.4.3.4, 1.4.3.6, 1.4.9.2 | TBSG_03235 | -
L-Tyrosine:oxygen oxidoreductase (deaminating) | H(+) + H2O + dioxygen + L-tyrosine zwitterion ⇌ H(+) + NH4(+) + 3-(4-hydroxyphenyl)pyruvate + hydrogen peroxide | intracellular | 1.4.3.2 | TBSG_01760 or TBSG_02406 or TBSG_03842 | -
L-tyrosine:2-oxoglutarate aminotransferase | 2-oxoglutarate + L-tyrosine zwitterion ⇌ 3-(4-hydroxyphenyl)pyruvate + L-glutamate | intracellular | 2.6.1.1, 2.6.1.5, 2.6.1.57, 2.6.1.9 | TBSG_01760 or TBSG_02406 or TBSG_03842 | -

Genes: TBSG_03235, TBSG_01760, TBSG_02406, TBSG_03842